One subsystem of reduced_model_S27 (LewisLabUCSD/iCHO3K), a genome-scale metabolic model of an organism or community that the file does not name: 19 reactions and 7 genes.

1. Sulfide:quinone oxidoreductase, mitochondrial
   2 H+ + ubiquinone-10 + reduced glutathione + hydrosulfide → ubiquinol-10 + s-sulfanylglutathione  (mitochondrion)
   Genes: Sqor

2. Sulfide:quinone oxidoreductase, mitochondrial
   ubiquinone-10 + hydrosulfide + hydrogen cyanide → ubiquinol-10 + thiocyanate  (mitochondrion)
   Genes: Sqor

3. 3,4 Hydroxyphenyl lactate formation, EC 1.1.1.222, 1.1.1.237
   H+ + NADH + 3-(4-hydroxyphenyl)pyruvate → NAD+ + 3 4 hydroxyphenyl lactate c9h9o4  (mitochondrion)
   Genes: Mdh2

4. 4-hydroxycinnamate formation, EC 4.2.1.-
   3 4 hydroxyphenyl lactate c9h9o4 → h2o + 4-Coumarate  (mitochondrion)

5. p-coumaroyl-CoA formation, EC 6.2.1.12
   CoA + atp c10h12n5o13p3 + 4-Coumarate → amp c10h12n5o7p + diphosphate + p coumaroyl coa c30h38n7o18p3s1  (mitochondrion)

6. 4-hydroxybenzoyl-CoA formation
   h2o + CoA + NAD+ + p coumaroyl coa c30h38n7o18p3s1 → acetyl-coa + H+ + NADH + 4 hydroxybenoyl coa c28h36n7o18p3s  (mitochondrion)

7. 4-hydroxybenzoate formation, EC 3.1.2.23
   h2o + 4 hydroxybenoyl coa c28h36n7o18p3s → CoA + H+ + 4-hydroxybenzoate  (mitochondrion)

8. Hydroxybenzoate Decaprenyltransferase, EC 2.5.1.39
   all trans decaprenyl diphosphate + 4-hydroxybenzoate → diphosphate + 3-decaprenyl-4-hydroxybenzoate  (mitochondrion)
   Genes: Coq2

9. Hydroxylation of 3-Decaprenyl-4-hydroxybenzoate (NADPH)
   H+ + o2 + NADPH + 3-decaprenyl-4-hydroxybenzoate → h2o + NADP+ + 3-decaprenyl-4,5-dihdydroxybenzoate  (mitochondrion)
   Genes: Coq6

10. dihydroxydecaprenylbenzoate methyltransferase
   s-adenosyl-l-methionine + 3-decaprenyl-4,5-dihdydroxybenzoate → H+ + s-adenosyl-l-homocysteine + 3-decaprenyl-4-hydroxy-5-methoxybenzoate  (mitochondrion)
   Genes: Coq3

11. 3-Decaprenyl-4-hydroxy-5-methoxybenzoate decarboxylation, EC 4.1.1
   H+ + 3-decaprenyl-4-hydroxy-5-methoxybenzoate → co2 + 2-decaprenyl-6-methoxyphenol  (mitochondrion)

12. Ubiquinone biosynthesis monooxgenase COQ6
   o2 + 2-decaprenyl-6-methoxyphenol → h2o + 2-decaprenyl-6-methoxy-1,4-benzoquinone  (mitochondrion)
   Genes: Coq6

13. Ubiquinone biosynthesis methyltransferase COQ5
   s-adenosyl-l-methionine + 2-decaprenyl-6-methoxy-1,4-benzoquinone → H+ + s-adenosyl-l-homocysteine + 2-decaprenyl-3-methyl-6-methoxy-1,4-benzoquinone  (mitochondrion)
   Genes: Coq5

14. Ubiquinone biosynthesis COQ7
   H+ + o2 + NADPH + 2-decaprenyl-3-methyl-6-methoxy-1,4-benzoquinone → h2o + NADP+ + 2-decaprenyl-3-methyl-5-hydroxy-6-methoxy-1,4-benzoquinone  (mitochondrion)
   Genes: Coq7

15. methyltransferase COQ3
   s-adenosyl-l-methionine + 2-decaprenyl-3-methyl-5-hydroxy-6-methoxy-1,4-benzoquinone → H+ + ubiquinone-10 + s-adenosyl-l-homocysteine  (mitochondrion)
   Genes: Coq3

16. HMR 6907
   3 H+ + o2 + NADPH + 2-decaprenyl-6-methoxyphenol → h2o + NADP+ + 2-methoxy-6-all trans-decaprenyl-2-methoxy-1,4-benzoquinol  (mitochondrion)
   Genes: Coq6

17. 2-Methoxy-6-Polyprenyl-1, 4-Benzoquinol Methylase
   s-adenosyl-l-methionine + 2-methoxy-6-all trans-decaprenyl-2-methoxy-1,4-benzoquinol → H+ + s-adenosyl-l-homocysteine + 6-methoxy-3-methyl-2-all-trans-decaprenyl-1,4-benzoquinol  (mitochondrion)
   Genes: Coq5

18. HMR 6909
   H+ + o2 + NADPH + 6-methoxy-3-methyl-2-all-trans-decaprenyl-1,4-benzoquinol → h2o + NADP+ + 3-demethylubiquinol-10  (mitochondrion)
   Genes: Coq7

19. 3-Demethylubiquinol 3-O-Methyltransferase
   s-adenosyl-l-methionine + 3-demethylubiquinol-10 → 3 H+ + ubiquinol-10 + s-adenosyl-l-homocysteine  (mitochondrion)
   Genes: Coq3

Subsystem: UBIQUINONE AND OTHER TERPENOID-QUINONE SYNTHESIS